Squalene and cholesterol synthesis in Staphylococcus aureus M0427
Subsystem of AGORA2 Staphylococcus aureus M0427, a genome-scale metabolic model of Staphylococcus aureus M0427, version 2.01. It holds 5 reactions and 5 genes.

1. Hydroxymethylglutaryl CoA synthase, EC 2.3.3.10
   Coenzyme A + proton + Hydroxymethylglutaryl-CoA <=> Acetoacetyl-CoA + Acetyl-CoA + Water  (cytosol)
   Genes: U11_RS16120

2. Mevalonate Kinase (ATP) Cytosol
   ATP + (R)-mevalonate => (R)-5-phosphonatomevalonate(3-) + ADP + proton  (cytosol)
   Genes: U11_RS06575

3. Phosphomevalonate Kinase, Cytosol
   (R)-5-phosphonatomevalonate(3-) + ATP => (R)-5-Diphosphomevalonate + ADP  (cytosol)
   Genes: U11_RS06585

4. Diphosphomevalonate Decarboxylase, Cytosol
   (R)-5-Diphosphomevalonate + ATP => ADP + Carbon dioxide + Isopentenyl diphosphate + hydrogenphosphate  (cytosol)
   Genes: U11_RS06580

5. Isopentenyl-Diphosphate D-Isomerase, EC 5.3.3.2
   Isopentenyl diphosphate <=> Dimethylallyl diphosphate  (cytosol)
   Genes: U11_RS15140